Beta oxidation of even-chain fatty acids (peroxisomal) in Homo sapiens
Subsystem of blankName (saracardoso/Metabolic_Models), a genome-scale metabolic model of Homo sapiens. It holds 50 reactions and 9 genes.

- 12,15,18,21-tetracosatetraenoyl-CoA + 11 CoA + 11 H2O + 11 NAD+ + 7 O2 -> 12 acetyl-CoA + 11 H+ + 7 H2O2 + 11 NADH in the peroxisome. MAR03053, no gene assigned. Closed in the default model.
- (9Z,12Z,15Z,18Z,21Z)-tetracosapentaenoyl-CoA + 11 CoA + 11 H2O + 11 NAD+ + 6 O2 -> 12 acetyl-CoA + 11 H+ + 6 H2O2 + 11 NADH in the peroxisome. MAR03054, no gene assigned. Closed in the default model.
- (9Z,12Z,15Z,18Z)-tetracosatetraenoyl-CoA + 11 CoA + 11 H2O + 11 NAD+ + 11 O2 -> 12 acetyl-CoA + 3 H+ + 11 H2O2 + 11 NADH in the peroxisome. MAR03055, no gene assigned. Closed in the default model.
- hexacosanoyl-CoA + O2 -> (2E)-hexacosenoyl-CoA + H2O2 in the peroxisome. MAR03057 (EC 1.3.3.6), encoded by ACOX3 or ACOX1. PMID 7876265, 17458872.
- (2E)-hexacosenoyl-CoA + H2O -> 3-hydroxyhexacosanoyl-CoA in the peroxisome. MAR03058 (EC 4.2.1.17), encoded by HADHA and EHHADH and ECI1 and ECI2. PMID 16385454, 8902629, 9089413.
- 3-hydroxyhexacosanoyl-CoA + NAD+ -> 3-oxohexacosanoyl-CoA + H+ + NADH in the peroxisome. MAR03059 (EC 1.1.1.35, 1.1.1.211), encoded by ACAA1 and EHHADH and HSD17B4. PMID 16385454, 8902629, 9089413.
- 3-oxohexacosanoyl-CoA + CoA -> acetyl-CoA + tetracosanoyl-CoA in the peroxisome. MAR03060 (EC 2.3.1.16), encoded by ACAA1 and MYO5B. PMID 1679347.
- O2 + tetracosanoyl-CoA -> (2E)-tetracosenoyl-CoA + H2O2 in the peroxisome. MAR03062 (EC 1.3.3.6), encoded by ACOX3 or ACOX1.
- (2E)-tetracosenoyl-CoA + H2O -> 3-hydroxytetracosanoyl-CoA in the peroxisome. MAR03063 (EC 4.2.1.17), encoded by HADHA and EHHADH and ECI1 and ECI2.
- 3-hydroxytetracosanoyl-CoA + NAD+ -> 3-oxotetracosanoyl-CoA + H+ + NADH in the peroxisome. MAR03064 (EC 1.1.1.35, 1.1.1.211), encoded by ACAA1 and EHHADH and HSD17B4.
- 3-oxotetracosanoyl-CoA + CoA -> acetyl-CoA + docosanoyl-CoA in the peroxisome. MAR03065 (EC 2.3.1.16), encoded by ACAA1 and MYO5B.
- docosanoyl-CoA + O2 -> (2E)-docosenoyl-CoA + H2O2 in the peroxisome. MAR03066 (EC 1.3.3.6), encoded by ACOX3 or ACOX1.
- (2E)-docosenoyl-CoA + H2O -> 3-hydroxydocosanoyl-CoA in the peroxisome. MAR03067 (EC 4.2.1.17), encoded by HADHA and EHHADH and ECI1 and ECI2.
- 3-hydroxydocosanoyl-CoA + NAD+ -> 3-oxodocosanoyl-CoA + H+ + NADH in the peroxisome. MAR03068 (EC 1.1.1.35, 1.1.1.211), encoded by ACAA1 and EHHADH and HSD17B4.
- 3-oxodocosanoyl-CoA + CoA -> acetyl-CoA + eicosanoyl-CoA in the peroxisome. MAR03069 (EC 2.3.1.16), encoded by ACAA1 and MYO5B.
- eicosanoyl-CoA + O2 -> (2E)-eicosenoyl-CoA + H2O2 in the peroxisome. MAR03070 (EC 1.3.3.6), encoded by ACOX3 or ACOX1.
- (2E)-eicosenoyl-CoA + H2O -> 3-hydroxyeicosanoyl-CoA in the peroxisome. MAR03071 (EC 4.2.1.17), encoded by HADHA and EHHADH and ECI1 and ECI2.
- 3-hydroxyeicosanoyl-CoA + NAD+ -> 3-oxoeicosanoyl-CoA + H+ + NADH in the peroxisome. MAR03072 (EC 1.1.1.35, 1.1.1.211), encoded by ACAA1 and EHHADH and HSD17B4.
- 3-oxoeicosanoyl-CoA + CoA -> acetyl-CoA + stearoyl-CoA in the peroxisome. MAR03073 (EC 2.3.1.16), encoded by ACAA1 and MYO5B.
- O2 + stearoyl-CoA -> (2E)-octadecenoyl-CoA + H2O2 in the peroxisome. MAR03074 (EC 1.3.3.6), encoded by ACOX3 or ACOX1.
- (2E)-octadecenoyl-CoA + H2O -> 3-hydroxyoctadecanoyl-CoA in the peroxisome. MAR03075 (EC 4.2.1.17), encoded by HADHA and EHHADH and ECI1 and ECI2.
- 3-hydroxyoctadecanoyl-CoA + NAD+ -> 3-oxooctadecanoyl-CoA + H+ + NADH in the peroxisome. MAR03076 (EC 1.1.1.35, 1.1.1.211), encoded by ACAA1 and EHHADH and HSD17B4.
- 3-oxooctadecanoyl-CoA + CoA -> acetyl-CoA + palmitoyl-CoA in the peroxisome. MAR03077 (EC 2.3.1.16), encoded by ACAA1 and MYO5B.
- O2 + palmitoyl-CoA -> (2E)-hexadecenoyl-CoA + H2O2 in the peroxisome. MAR03078 (EC 1.3.3.6), encoded by ACOX3 or ACOX1. PMID 17603022, 6240978, 7876265.
- (2E)-hexadecenoyl-CoA + H2O -> (S)-3-hydroxyhexadecanoyl-CoA in the peroxisome. MAR03079 (EC 4.2.1.17), encoded by HADHA and EHHADH and ECI1 and ECI2. PMID 8012501, 8188243.
- (S)-3-hydroxyhexadecanoyl-CoA + NAD+ -> 3-oxopalmitoyl-CoA + H+ + NADH in the peroxisome. MAR03080 (EC 1.1.1.35, 1.1.1.211), encoded by ACAA1 and EHHADH and HSD17B4. PMID 10231530, 10329704, 1550553, 1651711, 7150615, 8188243, 8687463, 9553139.
- 3-oxopalmitoyl-CoA + CoA -> acetyl-CoA + myristoyl-CoA in the peroxisome. MAR03081 (EC 2.3.1.16), encoded by ACAA1 and MYO5B. PMID 10706581, 1121274, 1679347, 3194209, 6378901, 8241273.
- myristoyl-CoA + O2 -> (2E)-tetradecenoyl-CoA + H2O2 in the peroxisome. MAR03082 (EC 1.3.3.6), encoded by ACOX3 or ACOX1. PMID 17603022, 6240978, 7876265.
- (2E)-tetradecenoyl-CoA + H2O -> (S)-3-hydroxytetradecanoyl-CoA in the peroxisome. MAR03083 (EC 4.2.1.17), encoded by HADHA and EHHADH and ECI1 and ECI2. PMID 8012501, 8188243.
- (S)-3-hydroxytetradecanoyl-CoA + NAD+ -> 3-oxotetradecanoyl-CoA + H+ + NADH in the peroxisome. MAR03084 (EC 1.1.1.35, 1.1.1.211), encoded by ACAA1 and EHHADH and HSD17B4. PMID 10231530, 10329704, 1550553, 1651711, 7150615, 8188243, 8687463, 9553139.
- 3-oxotetradecanoyl-CoA + CoA -> acetyl-CoA + lauroyl-CoA in the peroxisome. MAR03085 (EC 2.3.1.16), encoded by ACAA1 and MYO5B. PMID 1121274, 1679347, 3194209, 6378901, 8241273.
- lauroyl-CoA + O2 -> (2E)-dodecenoyl-CoA + H2O2 in the peroxisome. MAR03086 (EC 1.3.3.6), encoded by ACOX3 or ACOX1. PMID 17603022, 6240978, 7876265.
- (2E)-dodecenoyl-CoA + H2O -> (S)-3-hydroxydodecanoyl-CoA in the peroxisome. MAR03087 (EC 4.2.1.17), encoded by HADHA and EHHADH and ECI1 and ECI2. PMID 8012501, 8188243.
- (S)-3-hydroxydodecanoyl-CoA + NAD+ -> 3-oxododecanoyl-CoA + H+ + NADH in the peroxisome. MAR03088 (EC 1.1.1.35, 1.1.1.211), encoded by ACAA1 and EHHADH and HSD17B4. PMID 10231530, 10329704, 1550553, 1651711, 7150615, 8188243, 8687463, 9553139.
- 3-oxododecanoyl-CoA + CoA -> acetyl-CoA + decanoyl-CoA in the peroxisome. MAR03089 (EC 2.3.1.16), encoded by ACAA1 and MYO5B. PMID 1121274, 1679347, 3194209, 6378901, 8241273.
- decanoyl-CoA + O2 -> (2E)-decenoyl-CoA + H2O2 in the peroxisome. MAR03090 (EC 1.3.3.6), encoded by ACOX3 or ACOX1. PMID 17603022, 6240978, 7876265.
- (2E)-decenoyl-CoA + H2O -> (S)-hydroxydecanoyl-CoA in the peroxisome. MAR03091 (EC 4.2.1.17), encoded by HADHA and EHHADH and ECI1 and ECI2. PMID 8012501, 8188243.
- (S)-hydroxydecanoyl-CoA + NAD+ -> 3-oxodecanoyl-CoA + H+ + NADH in the peroxisome. MAR03092 (EC 1.1.1.35, 1.1.1.211), encoded by ACAA1 and EHHADH and HSD17B4. PMID 10231530, 10329704, 1550553, 1651711, 7150615, 8188243, 8687463, 9553139.
- 3-oxodecanoyl-CoA + CoA -> acetyl-CoA + octanoyl-CoA in the peroxisome. MAR03093 (EC 2.3.1.16), encoded by ACAA1 and MYO5B. PMID 1121274, 1679347, 3194209, 6378901, 8241273.
- O2 + octanoyl-CoA -> (2E)-octenoyl-CoA + H2O2 in the peroxisome. MAR03094 (EC 1.3.3.6), encoded by ACOX3 or ACOX1. PMID 13295225, 3597357.
- (2E)-octenoyl-CoA + H2O -> (S)-hydroxyoctanoyl-CoA in the peroxisome. MAR03095 (EC 4.2.1.17), encoded by HADHA and EHHADH and ECI1 and ECI2. PMID 8012501, 8188243, 13295248.
- (S)-hydroxyoctanoyl-CoA + NAD+ -> 3-oxooctanoyl-CoA + H+ + NADH in the peroxisome. MAR03096 (EC 1.1.1.35, 1.1.1.211), encoded by ACAA1 and EHHADH and HSD17B4. PMID 10231530, 10329704, 1550553, 1651711, 7150615, 8188243, 8687463, 9553139, 8687463.
- 3-oxooctanoyl-CoA + CoA -> acetyl-CoA + hexanoyl-CoA in the peroxisome. MAR03097 (EC 2.3.1.16), encoded by ACAA1 and MYO5B. PMID 1121274, 1679347, 3194209, 6378901, 8241273, 1550553.
- hexanoyl-CoA + O2 -> (2E)-hexenoyl-CoA + H2O2 in the peroxisome. MAR03098 (EC 1.3.3.6), encoded by ACOX3 or ACOX1. PMID 13295225, 3597357.
- (2E)-hexenoyl-CoA + H2O -> (S)-hydroxyhexanoyl-CoA in the peroxisome. MAR03099 (EC 4.2.1.17), encoded by HADHA and EHHADH and ECI1 and ECI2. PMID 8012501, 8188243.
- (S)-hydroxyhexanoyl-CoA + NAD+ -> 3-oxohexanoyl-CoA + H+ + NADH in the peroxisome. MAR03100 (EC 1.1.1.35, 1.1.1.211), encoded by ACAA1 and EHHADH and HSD17B4. PMID 10231530, 10329704, 1550553, 1651711, 7150615, 8188243, 8687463, 9553139, 8687463.
- 3-oxohexanoyl-CoA + CoA -> acetyl-CoA + butyryl-CoA in the peroxisome. MAR03101 (EC 2.3.1.16), encoded by ACAA1 and MYO5B. PMID 10806397, 1121274, 1679347, 1735445, 1979337, 2048733, 3194209, 6378901, 8241273, 1550553.
- butyryl-CoA + O2 -> crotonyl-CoA + H2O2 in the peroxisome. MAR03102 (EC 1.3.3.6), encoded by ACOX3 or ACOX1. PMID 13295225, 3597357.
- crotonyl-CoA + H2O -> (S)-3-hydroxybutyryl-CoA in the peroxisome. MAR03103 (EC 4.2.1.17), encoded by HADHA and EHHADH and ECI1 and ECI2. PMID 1735445, 8012501, 8188243, 13295248.
- (S)-3-hydroxybutyryl-CoA + NAD+ -> acetoacetyl-CoA + H+ + NADH in the peroxisome. MAR03104 (EC 1.1.1.35, 1.1.1.211), encoded by ACAA1 and EHHADH and HSD17B4. PMID 10231530, 10329704, 1651711, 1735445, 6773478, 7150615, 8188243, 8687463, 9553139, 8687463, 10231530.

Genes: ACOX3, ACOX1, HADHA, EHHADH, ECI1, ECI2, ACAA1, HSD17B4, MYO5B